One subsystem of 889201.20 (emmamglass/ProbioticsAndWomensHealth), a genome-scale metabolic model of Streptococcus cristatus ATCC 51100: 12 reactions and 11 genes.
The model file names no subsystems; reactions are grouped by the subsystem or pathway that their identifiers have in BiGG, VMH, KEGG or MetaCyc, so a group may be only a fragment of its pathway.
Identifiers like soi:I872_08590 are KEGG genes, often of other species, which seem to stand in for this genome's matching genes.

1. Acetolactate Synthase, EC 2.2.1.6
   2 Pyruvate + H+ => ALCTT + CO2  (cytosol)
   Genes: soi:I872_08590 or ssa:SSA_1970

2. 2,3-Dihydroxy-3-Methylbutanoate:Nadp+ Oxidoreductase (Isomerizing), EC 1.1.1.86
   NADPH + H+ + ALCTT <=> NADP + 2,3-Dihydroxy-isovalerate  (cytosol)
   Genes: ssa:SSA_1968

3. 2,3-Dihydroxy-3-methylbutanoate hydro-lyase, EC 4.2.1.9
   2,3-Dihydroxy-isovalerate => H2O + 3-Methyl-2-oxobutanoate  (cytosol)
   Genes: soi:I872_10290

4. (R)-Pantoate:NADP+ 2-oxidoreductase, EC 1.1.1.169
   Pantoate + NADP <=> 2-Dehydropantoate + NADPH + H+  (cytosol)
   Genes: sdz:Asd1617_00381

5. ATP:pantothenate 4'-phosphotransferase, EC 2.7.1.33, 2.7.1.34
   Pantetheine + ATP <=> Phosphopantetheine + ADP + H+  (cytosol)
   Genes: soi:I872_03530

6. Pantetheine-Phosphate Adenylyltransferase, EC 2.7.7.3
   ATP + Phosphopantetheine => PPi + Dephospho-CoA  (cytosol)
   Genes: soi:I872_07485

7. Dephospho-Coa Kinase, EC 2.7.1.24
   Dephospho-CoA + ATP => ADP + CoA + H+  (cytosol)
   Genes: ssa:SSA_1606

8. ATP:pantothenate 4'-phosphotransferase, EC 2.7.1.33
   PAN + ATP <=> ADP + H+ + 4-phosphopantothenate  (cytosol)
   Genes: soi:I872_03530

9. (R)-4'-Phosphopantothenate:L-Cysteine Ligase, EC 6.3.2.5
   4-phosphopantothenate + L-Cysteine + CTP => PPi + CMP + 2 H+ + (R)-4'-Phosphopantothenoyl-L-cysteine  (cytosol)
   Genes: soi:I872_04685

10. N-[(R)-4'-Phosphopantothenoyl]-L-cysteine carboxy-lyase, EC 4.1.1.36
   (R)-4'-Phosphopantothenoyl-L-cysteine + H+ => Phosphopantetheine + CO2  (cytosol)
   Genes: soi:I872_04690

11. ATP:pantothenate 4'-phosphotransferase, EC 2.7.1.33
   N-Pantothenoylcysteine + ATP <=> ADP + H+ + (R)-4'-Phosphopantothenoyl-L-cysteine  (cytosol)
   Genes: soi:I872_03530

12. CoA:apo-[acyl-carrier-protein] pantetheinephosphotransferase, EC 2.7.8.-, 2.7.8.7
   apo-ACP + CoA <=> Adenosine 3-5-bisphosphate + ACP  (cytosol)
   Genes: soi:I872_01635

Subsystem: Pantothenate and CoA biosynthesis